Citrate cycle (TCA cycle) in an organism or community that the file does not name
Subsystem of XR_LR (itsamit/BovineGut), a genome-scale metabolic model of an organism or community that the file does not name. It holds 16 reactions and 7 genes.
The model file names no subsystems; reactions are grouped by the subsystem or pathway that their identifiers have in BiGG, VMH, KEGG or MetaCyc, so a group may be only a fragment of its pathway.

1. Isocitrate:NADP+ oxidoreductase (decarboxylating), EC 1.1.1.42
   NADP + Isocitrate <=> NADPH + H+ + Oxalosuccinate  (c0lr)
   Genes: fig|6666666.1104740.peg.2104

2. oxalosuccinate carboxy lyase 2 oxoglutarate forming, EC 1.1.1.42, 4.1.1.-
   Oxalosuccinate + H+ => 2-Oxoglutarate + CO2  (c0lr)
   Genes: fig|6666666.1104740.peg.2104

3. isocitrate hydro lyase cis aconitate forming, EC 4.2.1.3
   Isocitrate <=> cis-Aconitate + H2O  (c0lr)
   Genes: (fig|6666666.1104740.peg.2106) and unknown gene

4. citrate hydro lyase cis aconitate forming, EC 4.2.1.3, 4.2.1.4
   Citrate <=> H2O + cis-Aconitate  (c0lr)
   Genes: (fig|6666666.1104740.peg.2106) and unknown gene

5. Pyruvate:carbon-dioxide ligase (ADP-forming), EC 6.4.1.1
   ATP + Pyruvate + H2CO3 => ADP + Phosphate + Oxaloacetate + H+  (c0lr)

6. acetyl CoA oxaloacetate C acetyltransferase thioester hydrolysing, EC 2.3.3.1, 2.3.3.16, 2.3.3.3
   H2O + Acetyl-CoA + Oxaloacetate => CoA + H+ + Citrate  (c0lr)
   Genes: fig|6666666.1104740.peg.2105

7. (S)-malate:NAD+ oxidoreductase, EC 1.1.1.299, 1.1.1.37
   NAD + L-Malate <=> NADH + Oxaloacetate + H+  (c0lr)

8. Succinate:CoA ligase (ADP-forming), EC 6.2.1.5
   ATP + CoA + Succinate <=> ADP + Phosphate + Succinyl-CoA  (c0lr)

9. Succinate:ubiquinone oxidoreductase, EC 1.3.5.1
   Q + Succinate <=> QH2 + Fumarate  (c0lr)

10. (S)-malate hydro-lyase (fumarate-forming), EC 4.2.1.2
   L-Malate <=> H2O + Fumarate  (c0lr)

11. (S)-malate:NAD+ oxidoreductase, EC 1.1.1.299, 1.1.1.37
   L-Malate + NAD <=> NADH + Oxaloacetate + H+  (c0pr)
   Genes: fig|6666666.670881.peg.2269 or fig|6666666.670881.peg.2269

12. acetyl CoA oxaloacetate C acetyltransferase thioester hydrolysing, EC 2.3.3.1, 2.3.3.16, 2.3.3.3
   H2O + Acetyl-CoA + Oxaloacetate => Citrate + CoA + H+  (c0pr)
   Genes: fig|6666666.670881.peg.756

13. S malate hydro lyase fumarate forming, EC 4.2.1.2
   L-Malate <=> H2O + Fumarate  (c0pr)
   Genes: fig|6666666.670881.peg.117

14. Succinate:CoA ligase (ADP-forming), EC 6.2.1.5
   ATP + CoA + Succinate <=> ADP + Phosphate + Succinyl-CoA  (c0pr)

15. oxalosuccinate carboxy-lyase (2-oxoglutarate-forming), EC 1.1.1.42, 4.1.1.-
   Oxalosuccinate + H+ => CO2 + 2-Oxoglutarate  (c0pr)

16. 2-oxoglutarate:ferredoxin oxidoreductase (decarboxylating), EC 1.2.7.3
   CoA + 2-Oxoglutarate + 2 Oxidizedferredoxin => 2 Reducedferredoxin + Succinyl-CoA + H+ + CO2  (c0pr)
   Genes: fig|6666666.618173.peg.1215